A KEGG organism pathway
Organism: Azotobacter vinelandii CA6 (Prokaryotes > Bacteria > other Gammaproteobacteria > Azotobacter)
Derived from the reference map by orthology, which does not show that the pathway is active here.

Reaction sequence 1:
Step 1: Phosphatidate => CDP-diacylglycerol. CTP + Phosphatidate <=> Diphosphate + CDP-diacylglycerol (R01799, EC 2.7.7.41). Catalysed by phosphatidate cytidylyltransferase: AvCA6_06040, csdA (AvCA6_38940).
Step 2: CDP-diacylglycerol => Phosphatidylserine. CDP-diacylglycerol + L-Serine <=> CMP + Phosphatidylserine (R01800, EC 2.7.8.8). Catalysed by CDP-diacylglycerol---serine O-phosphatidyltransferase: pssA (AvCA6_42490).
Step 3: Phosphatidylserine => Phosphatidylethanolamine. Phosphatidylserine <=> Phosphatidylethanolamine + CO2 (R02055, EC 4.1.1.65). Catalysed by phosphatidylserine decarboxylase: psd (AvCA6_07440).

Further reactions:
* 1,2-Diacyl-sn-glycerol => Phosphatidate. ATP + 1,2-Diacyl-sn-glycerol <=> ADP + Phosphatidate (R02240, EC 2.7.1.107). Catalysed by diacylglycerol kinase (ATP): AvCA6_19800.
* sn-Glycero-3-phosphocholine => sn-Glycerol 3-phosphate + Choline. sn-Glycero-3-phosphocholine + H2O <=> Choline + sn-Glycerol 3-phosphate (R01030, EC 3.1.4.46). Catalysed by glycerophosphoryl diester phosphodiesterase: AvCA6_14680, glpQ (AvCA6_48120).
* sn-Glycerol 3-phosphate <=> Glycerone phosphate. sn-Glycerol 3-phosphate + NAD+ <=> Glycerone phosphate + NADH + H+ (R00842, EC 1.1.1.94). Catalysed by glycerol-3-phosphate dehydrogenase (NAD(P)+): gpsA (AvCA6_29030).
* 1-Acyl-sn-glycerol 3-phosphate => Phosphatidate. Phosphatidate + CoA <=> 1-Acyl-sn-glycerol 3-phosphate + Acyl-CoA (R02241, EC 2.3.1.51). Catalysed by 1-acyl-sn-glycerol-3-phosphate acyltransferase: hdtS (AvCA6_00080).
* sn-Glycerol 3-phosphate <=> Glycerone phosphate. sn-Glycerol 3-phosphate + NADP+ <=> Glycerone phosphate + NADPH + H+ (R00844, EC 1.1.1.94). Catalysed by glycerol-3-phosphate dehydrogenase (NAD(P)+): gpsA.
* sn-Glycerol 3-phosphate <=> Glycerone phosphate. sn-Glycerol 3-phosphate + FAD <=> Glycerone phosphate + FADH2 (R00848, EC 1.1.5.3). Catalysed by glycerol-3-phosphate dehydrogenase: glpD (AvCA6_45730); glycerol-3-phosphate dehydrogenase subunit C: AvCA6_03450.
* sn-Glycerol 3-phosphate => 1-Acyl-sn-glycerol 3-phosphate. Acyl phosphate + sn-Glycerol 3-phosphate <=> 1-Acyl-sn-glycerol 3-phosphate + Orthophosphate (R12241, EC 2.3.1.275). Catalysed by acyl phosphate:glycerol-3-phosphate acyltransferase: AvCA6_46960.
* Ethanolamine <=> Acetaldehyde. Ethanolamine <=> Acetaldehyde + Ammonia (R00749, EC 4.3.1.7). Catalysed by ethanolamine ammonia-lyase large subunit: eutB (AvCA6_09920); ethanolamine ammonia-lyase small subunit: eutC (AvCA6_09930).
* sn-Glycero-3-phosphoethanolamine => Ethanolamine + sn-Glycerol 3-phosphate. sn-Glycero-3-phosphoethanolamine + H2O <=> Ethanolamine + sn-Glycerol 3-phosphate (R01470, EC 3.1.4.46). Catalysed by glycerophosphoryl diester phosphodiesterase: AvCA6_14680, glpQ.
* 2-Acyl-sn-glycero-3-phosphoethanolamine => Phosphatidylethanolamine. Acyl-[acyl-carrier protein] + 2-Acyl-sn-glycero-3-phosphoethanolamine <=> Acyl-carrier protein + Phosphatidylethanolamine (R04864, EC 2.3.1.40). Catalysed by acyl-[acyl-carrier-protein]-phospholipid O-acyltransferase / long-chain-fatty-acid--[acyl-carrier-protein] ligase: AvCA6_01340.
* CDP-diacylglycerol => Phosphatidylglycerophosphate. CDP-diacylglycerol + sn-Glycerol 3-phosphate <=> CMP + Phosphatidylglycerophosphate (R01801, EC 2.7.8.5). Catalysed by CDP-diacylglycerol---glycerol-3-phosphate 3-phosphatidyltransferase: pgsA (AvCA6_25050).
* Phosphatidylglycerophosphate => Phosphatidylglycerol. Phosphatidylglycerophosphate + H2O <=> Phosphatidylglycerol + Orthophosphate (R02029, EC 3.1.3.27). Catalysed by phosphatidylglycerophosphatase A: AvCA6_06780.
* CDP-diacylglycerol + Phosphatidylglycerol => Cardiolipin. Phosphatidylglycerol + CDP-diacylglycerol <=> Cardiolipin + CMP (R02030, EC 2.7.8.41). Catalysed by cardiolipin synthase (CMP-forming): pgsA2 (AvCA6_36870).
* Phosphatidylglycerol => Cardiolipin. 2 Phosphatidylglycerol <=> Cardiolipin + Glycerol (R07390, EC 2.7.8.-). Catalysed by cardiolipin synthase A/B: cls (AvCA6_05460), AvCA6_24820, cls2 (AvCA6_37710).

The pathway described above: Glycerophospholipid metabolism - Azotobacter vinelandii CA6
KEGG pathway avd00564
Class: Metabolism > Lipid metabolism

Modules complete in this genome:
* Phosphatidylethanolamine (PE) biosynthesis, PA => PS => PE (M00093)
